# Lysosome - Streptococcus agalactiae CNCTC 10/84
KEGG pathway sagn04142
Organism: Streptococcus agalactiae CNCTC 10/84 (Prokaryotes > Bacteria > Bacilli > Streptococcus)
Derived from the reference map by orthology, which does not show that the pathway is active here.
Class: Cellular Processes > Transport and catabolism

[Genes]
* W903_0366: hypothetical protein [K24915]
* uidA (W903_0784): beta-glucuronidase [K01195; EC 3.2.1.31]
* W903_1868: BNR repeat-like domain protein [K01186; EC 3.2.1.18]
